One subsystem of S1SBMLmodel (MolecularBioinformatics/NAD-GSMM), a genome-scale metabolic model of Homo sapiens: 6 reactions and 9 genes.

reaction | equation | compartment | EC | gene rule | PMID
ALCD2yf Ethanol + NADP+ --> Acetaldehyde + NADPH + H+ | Ethanol + NADP -> Acetaldehyde + H + NADPH | unknownCompartment1 | 1.1.1.2 | AKR1A1 | -
ACALDtm Acetaldehyde diffusion into mitochondrion | Acetaldehyde [unknownCompartment2] <-> Acetaldehyde [unknownCompartment1] | several | - | COBRAProtein231 [N/A] | -
ALDD2x Acetaldehyde + NAD+ + H2O --> Acetate + NADH + H+ | Acetaldehyde + H2O + NAD -> Acetate + 2 H + NADH | unknownCompartment1 | 1.2.1.3 | ALDH7A1 or ALDH9A1 | -
ALCD2if Ethanol + NAD+ --> Acetaldehyde + NADH + H+ | Ethanol + NAD -> Acetaldehyde + H + NADH | unknownCompartment1 | 1.1.1.1 | ADH1C and ADH5 | -
ALDD2xm Acetaldehyde + NAD+ + H2O --> Acetate + NADH + H+ | Acetaldehyde + H2O + NAD -> Acetate + 2 H + NADH | unknownCompartment2 | 1.2.1.3 | ALDH1B1 or ALDH3A2 or ALDH7A1 or ALDH9A1 | -
ACSm ATP + Acetate + CoA --> AMP + Diphosphate + Acetyl-CoA | Acetate + ATP + CoA -> Acetyl-CoA + AMP + Diphosphate | unknownCompartment2 | 6.2.1.1 | ACSS1 | -

Genes: AKR1A1, ADH1C, ADH5, COBRAProtein231, ALDH1B1, ALDH3A2, ALDH7A1, ALDH9A1, ACSS1

Subsystem: Alcohol metabolism